# Carotenoid biosynthesis - Micromonospora sp. FIMYZ51
KEGG pathway micf00906
Organism: Micromonospora sp. FIMYZ51 (Prokaryotes > Bacteria > Actinomycetota > Micromonospora)
Projected from a reference pathway through KEGG orthologs, so not all of it need apply to this organism.
Only part of this genome's gene assignments is listed here.
Class: Metabolism > Metabolism of terpenoids and polyketides

Zeaxanthin biosynthesis, lycopene => beta-carotene => zeaxanthin (module M01045, partly present)
Step 1: Lycopene <=> gamma-Carotene (R05341, EC 5.5.1.19). Catalysed by lycopene beta-cyclase: QQG74_17045.
Step 2: gamma-Carotene <=> beta-Carotene (R03824, EC 5.5.1.19). Catalysed by lycopene beta-cyclase: QQG74_17045.
Step 3: beta-Carotene => beta-Cryptoxanthin. Reaction R07558.
Step 4: beta-Cryptoxanthin => Zeaxanthin. Reaction R07559.

Further reactions
* 15-cis-Phytoene => all-trans-Phytofluene. 15-cis-Phytoene + Acceptor <=> all-trans-Phytofluene + Reduced acceptor (R09692, EC 1.3.99.28, 1.3.99.29, 1.3.99.31). Catalysed by phytoene desaturase: crtI (QQG74_01020).
* all-trans-Phytofluene => all-trans-zeta-Carotene. all-trans-Phytofluene + Acceptor <=> all-trans-zeta-Carotene + Reduced acceptor (R04787, EC 1.3.99.28, 1.3.99.29, 1.3.99.31). Catalysed by phytoene desaturase: crtI.
* all-trans-zeta-Carotene => all-trans-Neurosporene. all-trans-zeta-Carotene + Reduced acceptor + Oxygen <=> all-trans-Neurosporene + 2 H2O + Acceptor (R04798, EC 1.3.99.26, 1.3.99.28, 1.3.99.31). Catalysed by phytoene desaturase: crtI.
* all-trans-Neurosporene => Lycopene. all-trans-Neurosporene + Reduced acceptor + Oxygen <=> Lycopene + Acceptor + 2 H2O (R04800, EC 1.3.99.26, 1.3.99.31). Catalysed by phytoene desaturase: crtI.
* delta-Carotene <=> alpha-Carotene (R06962, EC 5.5.1.19). Catalysed by lycopene beta-cyclase: QQG74_17045.
* all-trans-Neurosporene <=> beta-Zeacarotene (R04801, EC 5.5.1.19). Catalysed by lycopene beta-cyclase: QQG74_17045.
* beta-Zeacarotene <=> 7,8-Dihydro-beta-carotene (R07856, EC 5.5.1.19). Catalysed by lycopene beta-cyclase: QQG74_17045.
